Bdivergens1802A (maureencarey/paradigm): Pentose phosphate pathway
Organism: an organism or community that the file does not name
10 reactions and 8 genes.
The model file names no subsystems; reactions are grouped by the subsystem or pathway that their identifiers have in BiGG, VMH, KEGG or MetaCyc, so a group may be only a fragment of its pathway.

1. Ribose-5-phosphate isomerase, EC 5.3.1.6
   Alpha-D-Ribose 5-phosphate -> D-Ribulose 5-phosphate  (cytoplasm)
   Genes: Bdiv_038950c-t42_1-p1
   MetaNetX MNXR104084

2. Ribulose 5-phosphate 3-epimerase, EC 5.1.3.1
   D-Ribulose 5-phosphate -> D-Xylulose 5-phosphate  (cytoplasm)
   Genes: Bdiv_020920c or Bdiv_020930c or Bdiv_022140
   Rhea 13679, 13677; KEGG R01529; MetaNetX MNXR104083

3. Ribulose 5-Phosphate 3-Epimerase
   2 D-Ribulose 5-phosphate -> 2 D-Xylulose 5-phosphate  (cytoplasm)

4. Glucose 6-phosphate dehydrogenase, EC 1.1.1.363, 1.1.1.49
   D-Glucose 6-phosphate + NADP+ -> 6-phospho-D-glucono-1,5-lactone + H+ + NADPH  (cytoplasm)
   Genes: Bdiv_019910-t42_1-p1
   Rhea 15841, 15843; KEGG R00835; MetaNetX MNXR99907

5. Phosphogluconate dehydrogenase, EC 1.1.1.351, 1.1.1.44
   6-Phospho-D-gluconate + NADP+ -> CO2 + NADPH + D-Ribulose 5-phosphate  (cytoplasm)
   Genes: Bdiv_029150-t42_1-p1
   Rhea 10116, 10119; KEGG R01528; MetaNetX MNXR100389

6. Glucose 6 phosphate isomerase, EC 5.1.3.15, 5.3.1.9
   D-Glucose 6-phosphate -> Beta D glucose 6 phosphate  (cytoplasm)
   Genes: Bdiv_030120c-t42_1-p1
   MetaNetX MNXR99909

7. Beta-D-Glucose-6-phosphate NADP+ 1-oxoreductase, EC 1.1.1.363, 1.1.1.49
   Beta D glucose 6 phosphate + NADP+ -> 6-phospho-D-glucono-1,5-lactone + H+ + NADPH  (cytoplasm)
   Genes: Bdiv_019910-t42_1-p1
   KEGG R02736; MetaNetX MNXR99903

8. Phosphofructokinase (s7p), EC 2.7.1.11
   ATP + Sedoheptulose 7-phosphate -> ADP + H+ + Sedoheptulose 1,7-bisphosphate  (cytoplasm)
   Genes: Bdiv_004110-t42_1-p1
   Rhea 31446, 31443; KEGG R01843; MetaNetX MNXR102510

9. Phosphogluconate Dehydrogenase
   3 6-Phospho-D-gluconate + 3 NADP+ -> 3 CO2 + 3 NADPH + 3 D-Ribulose 5-phosphate  (cytoplasm)

10. Glucose-6-phosphate-1-dehydrogenase (g6p-A), EC 1.1.1.49
   Alpha-D-glucose 6 phosphate + NADP+ -> 6-phospho-D-glucono-1,5-lactone + H+ + NADPH  (cytoplasm)
   MetaNetX MNXR99901